Pathway: Biotin metabolism - Treponema pallidum subsp. pallidum Chicago
KEGG pathway tph00780
Organism: Treponema pallidum subsp. pallidum Chicago (Prokaryotes > Bacteria > Spirochaetota > Treponema)
Genes are placed on KEGG's reference pathway by orthology. The organism may not use every step.
Class: Metabolism > Metabolism of cofactors and vitamins

Biotin (vitamin H or vitamin B7) is the essential cofactor of biotin-dependent carboxylases, such as pyruvate carboxylase and acetyl-CoA carboxylase. Mammals cannot synthesize biotin, while in bacteria, fungi, and plants it is synthesized from pimelate thioester through different pathways. In E. coli and many organisms, pimelate thioester is derived from malonyl-ACP. The pathway starts with the methylation to malonyl-ACP methyl ester, followed by the fatty acid chain elongation cycle to form pimeloyl-ACP methyl ester, which is then demethylated to form pimeloyl-ACP. Pimeloyl-ACP is converted to biotin through the final four steps in the biotin bicyclic ring assembly, which are conserved among biotin-producing organisms. In B. subtilis, biotin is derived from pimeloyl-ACP formed by oxidative cleavage of long-chain acyl-ACPs. Some bacteria synthesize biotin from pimeloyl-CoA derived from pimelate. Biotin is covalently attached to biotin-dependent carboxylase by biotin protein ligase, also known as holocarboxylase synthase in mammals, to form an active holocarboxylase. After degradation of the biotinylated carboxylase into biocytin, it is further degraded by biotinidase to release free biotin, which is recycled in holocarboxylase synthesis. Biotin is catabolized by beta-oxidation of the valeric acid side chain or oxidation of sulfur in the heterocyclic ring.

## Reactions
  Biotin => Biotinyl-5'-AMP. ATP + Biotin <=> Diphosphate + Biotinyl-5'-AMP (R01074, EC 6.3.4.15). Catalysed by BirA family transcriptional regulator, biotin operon repressor / biotin---[acetyl-CoA-carboxylase] ligase: TPChic_0357.
  Biotinyl-5'-AMP => Holo-[carboxylase]. Biotinyl-5'-AMP + Apo-[carboxylase] <=> AMP + Holo-[carboxylase] (R05145, EC 6.3.4.15). Catalysed by BirA family transcriptional regulator, biotin operon repressor / biotin---[acetyl-CoA-carboxylase] ligase: TPChic_0357.
